Nitrogen metabolism in an organism or community that the file does not name
Subsystem of Tepidimicrobiaceae_MAG_01_testmultiplegenomes (TheMEMOLab/SalmonMicrobialGenomeAtlas_SMGA), a genome-scale metabolic model of an organism or community that the file does not name. It holds 5 reactions and 5 genes.
The model file names no subsystems; reactions are grouped by the subsystem or pathway that their identifiers have in BiGG, VMH, KEGG or MetaCyc, so a group may be only a fragment of its pathway.

1. ammonia NAD plus oxidoreductase (R_rxn00109), EC 1.7.1.10, 1.7.99.1
   H2O + Ammonium + NAD+ <=> 2 H+ + NADH + hdxlamn  (cytosol)
   Genes: Tepidimicrobiaceae_MAG_01__testmultiplegenomes.RAST.CDS.291

2. NIRBD RXNc (R_rxn00568), EC 1.6.6.-, 1.7.1.15, 1.7.1.4
   5 H+ + 3 NADH + Nitrite => 2 H2O + Ammonium + 3 NAD+  (cytosol)
   Genes: Tepidimicrobiaceae_MAG_01__testmultiplegenomes.RAST.CDS.859

3. Nitrite reductase NADPH (R_rxn00569), EC 1.7.1.4
   5 H+ + 3 NADPH + Nitrite => 2 H2O + Ammonium + 3 NADP+  (cytosol)
   Genes: Tepidimicrobiaceae_MAG_01__testmultiplegenomes.RAST.CDS.859

4. nitrous oxide NAD plus oxidoreductase (R_rxn01806), EC 1.7.1.14
   H+ + NADH + 2 Nitric oxide => H2O + NAD+ + Nitrous oxide  (cytosol)
   Genes: Tepidimicrobiaceae_MAG_01__testmultiplegenomes.RAST.CDS.879 or Tepidimicrobiaceae_MAG_01__testmultiplegenomes.RAST.CDS.73 or Tepidimicrobiaceae_MAG_01__testmultiplegenomes.RAST.CDS.878

5. carbamate hydro lyase (R_rxn05064), EC 3.5.1.110, 4.2.1.104
   2 H+ + cbmt => Ammonium + CO2  (cytosol)
   Genes: unknown gene